Mus musculus (SchroederLabWSU/ecMMU1868-TPS): Transport, extracellular (part 3 of 37)
Organism: Mus musculus
6163 reactions and 291 genes.

- 12-Dehydrocholic acid; 12-Oxodeoxycholic acid; 12oxo-3alpha,7alpha-Dihydroxy-5beta-cholan-24-oic acid [cytoplasm] + Adenosine Triphosphate [cytoplasm] + Water [cytoplasm] + 42.182 prot_Q9JL42 [cytoplasm] -> 12-Dehydrocholic acid; 12-Oxodeoxycholic acid; 12oxo-3alpha,7alpha-Dihydroxy-5beta-cholan-24-oic acid [extracellular] + Adenosine Diphosphate [cytoplasm] + Proton [cytoplasm] + Orthophosphate [cytoplasm]. 12-Dehydrocholic acid ABC bile acid transporter, encoded by Abcc2.
- 12-Dehydrocholic acid; 12-Oxodeoxycholic acid; 12oxo-3alpha,7alpha-Dihydroxy-5beta-cholan-24-oic acid [extracellular] + Bicarbonate [cytoplasm] + 0.0292857 prot_Q8BZU3 [cytoplasm] -> 12-Dehydrocholic acid; 12-Oxodeoxycholic acid; 12oxo-3alpha,7alpha-Dihydroxy-5beta-cholan-24-oic acid [cytoplasm] + Bicarbonate [extracellular]. 12-Dehydrocholic acid transport via bicarbonate countertransport, encoded by Slco2b1.
- 12-Dehydrocholic acid; 12-Oxodeoxycholic acid; 12oxo-3alpha,7alpha-Dihydroxy-5beta-cholan-24-oic acid [cytoplasm] + Adenosine Triphosphate [cytoplasm] + Water [cytoplasm] + 599.388 prot_E9Q236 [cytoplasm] -> 12-Dehydrocholic acid; 12-Oxodeoxycholic acid; 12oxo-3alpha,7alpha-Dihydroxy-5beta-cholan-24-oic acid [extracellular] + Adenosine Diphosphate [cytoplasm] + Proton [cytoplasm] + Orthophosphate [cytoplasm]. 12-Dehydrocholic acid ABC bile acid transporter, encoded by Abcc4.
- 12-Dehydrocholic acid; 12-Oxodeoxycholic acid; 12oxo-3alpha,7alpha-Dihydroxy-5beta-cholan-24-oic acid [extracellular] + Bicarbonate [cytoplasm] + 30.4622 prot_Q80WK2 [cytoplasm] -> 12-Dehydrocholic acid; 12-Oxodeoxycholic acid; 12oxo-3alpha,7alpha-Dihydroxy-5beta-cholan-24-oic acid [cytoplasm] + Bicarbonate [extracellular]. 12-Dehydrocholic acid transport via bicarbonate countertransport, encoded by Slc51b.
- 12-Dehydrocholic acid; 12-Oxodeoxycholic acid; 12oxo-3alpha,7alpha-Dihydroxy-5beta-cholan-24-oic acid [cytoplasm] + Bicarbonate [extracellular] + 3.6889 prot_A0A0N4SUN2 [cytoplasm] -> 12-Dehydrocholic acid; 12-Oxodeoxycholic acid; 12oxo-3alpha,7alpha-Dihydroxy-5beta-cholan-24-oic acid [extracellular] + Bicarbonate [cytoplasm]. 12-Dehydrocholic acid transport via bicarbonate countertransport (reversible), encoded by Slco1b2.
- 12-Dehydrocholic acid; 12-Oxodeoxycholic acid; 12oxo-3alpha,7alpha-Dihydroxy-5beta-cholan-24-oic acid [extracellular] + Bicarbonate [cytoplasm] + 25.3042 prot_Q8R000 [cytoplasm] -> 12-Dehydrocholic acid; 12-Oxodeoxycholic acid; 12oxo-3alpha,7alpha-Dihydroxy-5beta-cholan-24-oic acid [cytoplasm] + Bicarbonate [extracellular]. 12-Dehydrocholic acid transport via bicarbonate countertransport, encoded by Slc51a.
- 12-Dehydrocholic acid; 12-Oxodeoxycholic acid; 12oxo-3alpha,7alpha-Dihydroxy-5beta-cholan-24-oic acid [cytoplasm] + Bicarbonate [extracellular] + 0.0292857 prot_Q8BZU3 [cytoplasm] -> 12-Dehydrocholic acid; 12-Oxodeoxycholic acid; 12oxo-3alpha,7alpha-Dihydroxy-5beta-cholan-24-oic acid [extracellular] + Bicarbonate [cytoplasm]. 12-Dehydrocholic acid transport via bicarbonate countertransport (reversible), encoded by Slco2b1.
- 2 Bicarbonate [cytoplasm] + Sodium [cytoplasm] + 3.60236 prot_D3YVG0 [cytoplasm] -> 2 Bicarbonate [extracellular] + Sodium [extracellular]. Bicarbonate transport (Na/HCO3 1:2 cotransport) (reversible), encoded by Slc4a5.
- 12-Dehydrocholic acid; 12-Oxodeoxycholic acid; 12oxo-3alpha,7alpha-Dihydroxy-5beta-cholan-24-oic acid [cytoplasm] + Bicarbonate [extracellular] + 30.4622 prot_Q80WK2 [cytoplasm] -> 12-Dehydrocholic acid; 12-Oxodeoxycholic acid; 12oxo-3alpha,7alpha-Dihydroxy-5beta-cholan-24-oic acid [extracellular] + Bicarbonate [cytoplasm]. 12-Dehydrocholic acid transport via bicarbonate countertransport (reversible), encoded by Slc51b.
- 2 Bicarbonate [cytoplasm] + Sodium [cytoplasm] + 212.908 prot_A0A668KM61 [cytoplasm] -> 2 Bicarbonate [extracellular] + Sodium [extracellular]. Bicarbonate transport (Na/HCO3 1:2 cotransport) (reversible), encoded by Slc4a4.
- 12-Dehydrocholic acid; 12-Oxodeoxycholic acid; 12oxo-3alpha,7alpha-Dihydroxy-5beta-cholan-24-oic acid [cytoplasm] + Bicarbonate [extracellular] + 25.3042 prot_Q8R000 [cytoplasm] -> 12-Dehydrocholic acid; 12-Oxodeoxycholic acid; 12oxo-3alpha,7alpha-Dihydroxy-5beta-cholan-24-oic acid [extracellular] + Bicarbonate [cytoplasm]. 12-Dehydrocholic acid transport via bicarbonate countertransport (reversible), encoded by Slc51a.
- 3-Dehydrochenodeoxychollyc acid; 7oxo-3alpha-hydroxy-5beta-cholan-24-oic acid [extracellular] + Bicarbonate [cytoplasm] + 3.6889 prot_A0A0N4SUN2 [cytoplasm] -> 3-Dehydrochenodeoxychollyc acid; 7oxo-3alpha-hydroxy-5beta-cholan-24-oic acid [cytoplasm] + Bicarbonate [extracellular]. 3-Dehydrochenodeoxycholic acid transport via bicarbonate countertransport, encoded by Slco1b2.
- 3-Dehydrochenodeoxychollyc acid; 7oxo-3alpha-hydroxy-5beta-cholan-24-oic acid [cytoplasm] + Adenosine Triphosphate [cytoplasm] + Water [cytoplasm] + 86.4976 prot_Q9CVX4 [cytoplasm] -> 3-Dehydrochenodeoxychollyc acid; 7oxo-3alpha-hydroxy-5beta-cholan-24-oic acid [extracellular] + Adenosine Diphosphate [cytoplasm] + Proton [cytoplasm] + Orthophosphate [cytoplasm]. 3-Dehydrochenodeoxycholic acid ABC bile acid transporter, encoded by Abcc3.
- 3-Dehydrochenodeoxychollyc acid; 7oxo-3alpha-hydroxy-5beta-cholan-24-oic acid [extracellular] + 2 Sodium [extracellular] + 1.04434 prot_A0A8V5KH54 [cytoplasm] -> 3-Dehydrochenodeoxychollyc acid; 7oxo-3alpha-hydroxy-5beta-cholan-24-oic acid [cytoplasm] + 2 Sodium [cytoplasm]. 3-Dehydrochenodeoxycholic acid transport via sodium cotransport, encoded by Slc10a1.
- 3-Dehydrochenodeoxychollyc acid; 7oxo-3alpha-hydroxy-5beta-cholan-24-oic acid [cytoplasm] + Adenosine Triphosphate [cytoplasm] + Water [cytoplasm] + 33.9895 prot_Q9JL39 [cytoplasm] -> 3-Dehydrochenodeoxychollyc acid; 7oxo-3alpha-hydroxy-5beta-cholan-24-oic acid [extracellular] + Adenosine Diphosphate [cytoplasm] + Proton [cytoplasm] + Orthophosphate [cytoplasm]. 3-Dehydrochenodeoxycholic acid ABC bile acid transporter, encoded by Abcb11.
- 3-Dehydrochenodeoxychollyc acid; 7oxo-3alpha-hydroxy-5beta-cholan-24-oic acid [extracellular] + 2 Sodium [extracellular] + 1.14157 prot_P70172 [cytoplasm] -> 3-Dehydrochenodeoxychollyc acid; 7oxo-3alpha-hydroxy-5beta-cholan-24-oic acid [cytoplasm] + 2 Sodium [cytoplasm]. 3-Dehydrochenodeoxycholic acid transport via sodium cotransport, encoded by Slc10a2.
- 3-Dehydrochenodeoxychollyc acid; 7oxo-3alpha-hydroxy-5beta-cholan-24-oic acid [cytoplasm] + Adenosine Triphosphate [cytoplasm] + Water [cytoplasm] + 42.182 prot_Q9JL42 [cytoplasm] -> 3-Dehydrochenodeoxychollyc acid; 7oxo-3alpha-hydroxy-5beta-cholan-24-oic acid [extracellular] + Adenosine Diphosphate [cytoplasm] + Proton [cytoplasm] + Orthophosphate [cytoplasm]. 3-Dehydrochenodeoxycholic acid ABC bile acid transporter, encoded by Abcc2.
- 3-Dehydrochenodeoxychollyc acid; 7oxo-3alpha-hydroxy-5beta-cholan-24-oic acid [extracellular] + Bicarbonate [cytoplasm] + 0.0292857 prot_Q8BZU3 [cytoplasm] -> 3-Dehydrochenodeoxychollyc acid; 7oxo-3alpha-hydroxy-5beta-cholan-24-oic acid [cytoplasm] + Bicarbonate [extracellular]. 3-Dehydrochenodeoxycholic acid transport via bicarbonate countertransport, encoded by Slco2b1.
- 3-Dehydrochenodeoxychollyc acid; 7oxo-3alpha-hydroxy-5beta-cholan-24-oic acid [cytoplasm] + Adenosine Triphosphate [cytoplasm] + Water [cytoplasm] + 599.388 prot_E9Q236 [cytoplasm] -> 3-Dehydrochenodeoxychollyc acid; 7oxo-3alpha-hydroxy-5beta-cholan-24-oic acid [extracellular] + Adenosine Diphosphate [cytoplasm] + Proton [cytoplasm] + Orthophosphate [cytoplasm]. 3-Dehydrochenodeoxycholic acid ABC bile acid transporter, encoded by Abcc4.
- 3-Dehydrochenodeoxychollyc acid; 7oxo-3alpha-hydroxy-5beta-cholan-24-oic acid [extracellular] + Bicarbonate [cytoplasm] + 30.4622 prot_Q80WK2 [cytoplasm] -> 3-Dehydrochenodeoxychollyc acid; 7oxo-3alpha-hydroxy-5beta-cholan-24-oic acid [cytoplasm] + Bicarbonate [extracellular]. 3-Dehydrochenodeoxycholic acid transport via bicarbonate countertransport, encoded by Slc51b.
- 3-Dehydrochenodeoxychollyc acid; 7oxo-3alpha-hydroxy-5beta-cholan-24-oic acid [cytoplasm] + Bicarbonate [extracellular] + 3.6889 prot_A0A0N4SUN2 [cytoplasm] -> 3-Dehydrochenodeoxychollyc acid; 7oxo-3alpha-hydroxy-5beta-cholan-24-oic acid [extracellular] + Bicarbonate [cytoplasm]. 3-Dehydrochenodeoxycholic acid transport via bicarbonate countertransport (reversible), encoded by Slco1b2.
- 3-Dehydrochenodeoxychollyc acid; 7oxo-3alpha-hydroxy-5beta-cholan-24-oic acid [extracellular] + Bicarbonate [cytoplasm] + 25.3042 prot_Q8R000 [cytoplasm] -> 3-Dehydrochenodeoxychollyc acid; 7oxo-3alpha-hydroxy-5beta-cholan-24-oic acid [cytoplasm] + Bicarbonate [extracellular]. 3-Dehydrochenodeoxycholic acid transport via bicarbonate countertransport, encoded by Slc51a.
- 3-Dehydrochenodeoxychollyc acid; 7oxo-3alpha-hydroxy-5beta-cholan-24-oic acid [cytoplasm] + Bicarbonate [extracellular] + 0.0292857 prot_Q8BZU3 [cytoplasm] -> 3-Dehydrochenodeoxychollyc acid; 7oxo-3alpha-hydroxy-5beta-cholan-24-oic acid [extracellular] + Bicarbonate [cytoplasm]. 3-Dehydrochenodeoxycholic acid transport via bicarbonate countertransport (reversible), encoded by Slco2b1.
- 3-Dehydrocholic acid; 3oxo-7alpha,12alpha-Dihydroxy-5beta-cholan-24-oic acid [extracellular] + Bicarbonate [cytoplasm] + 3.6889 prot_A0A0N4SUN2 [cytoplasm] -> 3-Dehydrocholic acid; 3oxo-7alpha,12alpha-Dihydroxy-5beta-cholan-24-oic acid [cytoplasm] + Bicarbonate [extracellular]. 3-Dehydrocholic acid  transport via bicarbonate countertransport, encoded by Slco1b2.
- 3-Dehydrocholic acid; 3oxo-7alpha,12alpha-Dihydroxy-5beta-cholan-24-oic acid [cytoplasm] + Adenosine Triphosphate [cytoplasm] + Water [cytoplasm] + 86.4976 prot_Q9CVX4 [cytoplasm] -> 3-Dehydrocholic acid; 3oxo-7alpha,12alpha-Dihydroxy-5beta-cholan-24-oic acid [extracellular] + Adenosine Diphosphate [cytoplasm] + Proton [cytoplasm] + Orthophosphate [cytoplasm]. 3-Dehydrocholic acid  ABC bile acid transporter, encoded by Abcc3.
- 3-Dehydrocholic acid; 3oxo-7alpha,12alpha-Dihydroxy-5beta-cholan-24-oic acid [extracellular] + 2 Sodium [extracellular] + 1.04434 prot_A0A8V5KH54 [cytoplasm] -> 3-Dehydrocholic acid; 3oxo-7alpha,12alpha-Dihydroxy-5beta-cholan-24-oic acid [cytoplasm] + 2 Sodium [cytoplasm]. 3-Dehydrocholic acid  transport via sodium cotransport, encoded by Slc10a1.
- 3-Dehydrocholic acid; 3oxo-7alpha,12alpha-Dihydroxy-5beta-cholan-24-oic acid [cytoplasm] + Adenosine Triphosphate [cytoplasm] + Water [cytoplasm] + 33.9895 prot_Q9JL39 [cytoplasm] -> 3-Dehydrocholic acid; 3oxo-7alpha,12alpha-Dihydroxy-5beta-cholan-24-oic acid [extracellular] + Adenosine Diphosphate [cytoplasm] + Proton [cytoplasm] + Orthophosphate [cytoplasm]. 3-Dehydrocholic acid  ABC bile acid transporter, encoded by Abcb11.
- 3-Dehydrocholic acid; 3oxo-7alpha,12alpha-Dihydroxy-5beta-cholan-24-oic acid [extracellular] + 2 Sodium [extracellular] + 1.14157 prot_P70172 [cytoplasm] -> 3-Dehydrocholic acid; 3oxo-7alpha,12alpha-Dihydroxy-5beta-cholan-24-oic acid [cytoplasm] + 2 Sodium [cytoplasm]. 3-Dehydrocholic acid  transport via sodium cotransport, encoded by Slc10a2.
- 3-Dehydrocholic acid; 3oxo-7alpha,12alpha-Dihydroxy-5beta-cholan-24-oic acid [cytoplasm] + Adenosine Triphosphate [cytoplasm] + Water [cytoplasm] + 42.182 prot_Q9JL42 [cytoplasm] -> 3-Dehydrocholic acid; 3oxo-7alpha,12alpha-Dihydroxy-5beta-cholan-24-oic acid [extracellular] + Adenosine Diphosphate [cytoplasm] + Proton [cytoplasm] + Orthophosphate [cytoplasm]. 3-Dehydrocholic acid  ABC bile acid transporter, encoded by Abcc2.
- 3-Dehydrocholic acid; 3oxo-7alpha,12alpha-Dihydroxy-5beta-cholan-24-oic acid [extracellular] + Bicarbonate [cytoplasm] + 0.0292857 prot_Q8BZU3 [cytoplasm] -> 3-Dehydrocholic acid; 3oxo-7alpha,12alpha-Dihydroxy-5beta-cholan-24-oic acid [cytoplasm] + Bicarbonate [extracellular]. 3-Dehydrocholic acid  transport via bicarbonate countertransport, encoded by Slco2b1.
- 3-Dehydrocholic acid; 3oxo-7alpha,12alpha-Dihydroxy-5beta-cholan-24-oic acid [cytoplasm] + Adenosine Triphosphate [cytoplasm] + Water [cytoplasm] + 599.388 prot_E9Q236 [cytoplasm] -> 3-Dehydrocholic acid; 3oxo-7alpha,12alpha-Dihydroxy-5beta-cholan-24-oic acid [extracellular] + Adenosine Diphosphate [cytoplasm] + Proton [cytoplasm] + Orthophosphate [cytoplasm]. 3-Dehydrocholic acid  ABC bile acid transporter, encoded by Abcc4.
- 3-Dehydrocholic acid; 3oxo-7alpha,12alpha-Dihydroxy-5beta-cholan-24-oic acid [extracellular] + Bicarbonate [cytoplasm] + 30.4622 prot_Q80WK2 [cytoplasm] -> 3-Dehydrocholic acid; 3oxo-7alpha,12alpha-Dihydroxy-5beta-cholan-24-oic acid [cytoplasm] + Bicarbonate [extracellular]. 3-Dehydrocholic acid  transport via bicarbonate countertransport, encoded by Slc51b.
- 3-Dehydrocholic acid; 3oxo-7alpha,12alpha-Dihydroxy-5beta-cholan-24-oic acid [cytoplasm] + Bicarbonate [extracellular] + 3.6889 prot_A0A0N4SUN2 [cytoplasm] -> 3-Dehydrocholic acid; 3oxo-7alpha,12alpha-Dihydroxy-5beta-cholan-24-oic acid [extracellular] + Bicarbonate [cytoplasm]. 3-Dehydrocholic acid  transport via bicarbonate countertransport (reversible), encoded by Slco1b2.
- 3-Dehydrocholic acid; 3oxo-7alpha,12alpha-Dihydroxy-5beta-cholan-24-oic acid [extracellular] + Bicarbonate [cytoplasm] + 25.3042 prot_Q8R000 [cytoplasm] -> 3-Dehydrocholic acid; 3oxo-7alpha,12alpha-Dihydroxy-5beta-cholan-24-oic acid [cytoplasm] + Bicarbonate [extracellular]. 3-Dehydrocholic acid  transport via bicarbonate countertransport, encoded by Slc51a.
- 3-Dehydrocholic acid; 3oxo-7alpha,12alpha-Dihydroxy-5beta-cholan-24-oic acid [cytoplasm] + Bicarbonate [extracellular] + 0.0292857 prot_Q8BZU3 [cytoplasm] -> 3-Dehydrocholic acid; 3oxo-7alpha,12alpha-Dihydroxy-5beta-cholan-24-oic acid [extracellular] + Bicarbonate [cytoplasm]. 3-Dehydrocholic acid  transport via bicarbonate countertransport (reversible), encoded by Slco2b1.
- 3-dehydro-Deoxycholate [extracellular] + Bicarbonate [cytoplasm] + 3.6889 prot_A0A0N4SUN2 [cytoplasm] -> 3-dehydro-Deoxycholate [cytoplasm] + Bicarbonate [extracellular]. 3-dehydro-deoxycholic acid transport via bicarbonate countertransport, encoded by Slco1b2.
- 3-dehydro-Deoxycholate [cytoplasm] + Adenosine Triphosphate [cytoplasm] + Water [cytoplasm] + 0.643202 prot_Q9CVX4 [cytoplasm] -> 3-dehydro-Deoxycholate [extracellular] + Adenosine Diphosphate [cytoplasm] + Proton [cytoplasm] + Orthophosphate [cytoplasm]. 3-dehydro-deoxycholic acid ABC bile acid transporter, encoded by Abcc3.
- 3-dehydro-Deoxycholate [extracellular] + 2 Sodium [extracellular] + 1.04434 prot_A0A8V5KH54 [cytoplasm] -> 3-dehydro-Deoxycholate [cytoplasm] + 2 Sodium [cytoplasm]. 3-dehydro-deoxycholic acid transport via sodium cotransport, encoded by Slc10a1.
- 3-dehydro-Deoxycholate [cytoplasm] + Adenosine Triphosphate [cytoplasm] + Water [cytoplasm] + 0.252748 prot_Q9JL39 [cytoplasm] -> 3-dehydro-Deoxycholate [extracellular] + Adenosine Diphosphate [cytoplasm] + Proton [cytoplasm] + Orthophosphate [cytoplasm]. 3-dehydro-deoxycholic acid ABC bile acid transporter, encoded by Abcb11.
- 3-dehydro-Deoxycholate [extracellular] + 2 Sodium [extracellular] + 1.14157 prot_P70172 [cytoplasm] -> 3-dehydro-Deoxycholate [cytoplasm] + 2 Sodium [cytoplasm]. 3-dehydro-deoxycholic acid transport via sodium cotransport, encoded by Slc10a2.
- 3-dehydro-Deoxycholate [cytoplasm] + Adenosine Triphosphate [cytoplasm] + Water [cytoplasm] + 0.313668 prot_Q9JL42 [cytoplasm] -> 3-dehydro-Deoxycholate [extracellular] + Adenosine Diphosphate [cytoplasm] + Proton [cytoplasm] + Orthophosphate [cytoplasm]. 3-dehydro-deoxycholic acid ABC bile acid transporter, encoded by Abcc2.
- 3-dehydro-Deoxycholate [extracellular] + Bicarbonate [cytoplasm] + 0.0292857 prot_Q8BZU3 [cytoplasm] -> 3-dehydro-Deoxycholate [cytoplasm] + Bicarbonate [extracellular]. 3-dehydro-deoxycholic acid transport via bicarbonate countertransport, encoded by Slco2b1.
- 3-dehydro-Deoxycholate [cytoplasm] + Bicarbonate [extracellular] + 3.6889 prot_A0A0N4SUN2 [cytoplasm] -> 3-dehydro-Deoxycholate [extracellular] + Bicarbonate [cytoplasm]. 3-dehydro-deoxycholic acid transport via bicarbonate countertransport (reversible), encoded by Slco1b2.
- 3-dehydro-Deoxycholate [extracellular] + Bicarbonate [cytoplasm] + 30.4622 prot_Q80WK2 [cytoplasm] -> 3-dehydro-Deoxycholate [cytoplasm] + Bicarbonate [extracellular]. 3-dehydro-deoxycholic acid transport via bicarbonate countertransport, encoded by Slc51b.
- 3-dehydro-Deoxycholate [cytoplasm] + Bicarbonate [extracellular] + 0.0292857 prot_Q8BZU3 [cytoplasm] -> 3-dehydro-Deoxycholate [extracellular] + Bicarbonate [cytoplasm]. 3-dehydro-deoxycholic acid transport via bicarbonate countertransport (reversible), encoded by Slco2b1.
- 3-dehydro-Deoxycholate [extracellular] + Bicarbonate [cytoplasm] + 25.3042 prot_Q8R000 [cytoplasm] -> 3-dehydro-Deoxycholate [cytoplasm] + Bicarbonate [extracellular]. 3-dehydro-deoxycholic acid transport via bicarbonate countertransport, encoded by Slc51a.
- 3-dehydro-Deoxycholate [cytoplasm] + Bicarbonate [extracellular] + 30.4622 prot_Q80WK2 [cytoplasm] -> 3-dehydro-Deoxycholate [extracellular] + Bicarbonate [cytoplasm]. 3-dehydro-deoxycholic acid transport via bicarbonate countertransport (reversible), encoded by Slc51b.
- 3-dehydro-Lithocholate [extracellular] + Bicarbonate [cytoplasm] + 3.6889 prot_A0A0N4SUN2 [cytoplasm] -> 3-dehydro-Lithocholate [cytoplasm] + Bicarbonate [extracellular]. 3-dehydro-lithocholic acid transport via bicarbonate countertransport, encoded by Slco1b2.
- 3-dehydro-Lithocholate [cytoplasm] + Adenosine Triphosphate [cytoplasm] + Water [cytoplasm] + 0.643202 prot_Q9CVX4 [cytoplasm] -> 3-dehydro-Lithocholate [extracellular] + Adenosine Diphosphate [cytoplasm] + Proton [cytoplasm] + Orthophosphate [cytoplasm]. 3-dehydro-lithocholic acid ABC bile acid transporter, encoded by Abcc3.
- 3-dehydro-Lithocholate [extracellular] + 2 Sodium [extracellular] + 1.04434 prot_A0A8V5KH54 [cytoplasm] -> 3-dehydro-Lithocholate [cytoplasm] + 2 Sodium [cytoplasm]. 3-dehydro-lithocholic acid transport via sodium cotransport, encoded by Slc10a1.
- 3-dehydro-Lithocholate [cytoplasm] + Adenosine Triphosphate [cytoplasm] + Water [cytoplasm] + 0.252748 prot_Q9JL39 [cytoplasm] -> 3-dehydro-Lithocholate [extracellular] + Adenosine Diphosphate [cytoplasm] + Proton [cytoplasm] + Orthophosphate [cytoplasm]. 3-dehydro-lithocholic acid ABC bile acid transporter, encoded by Abcb11.
- 3-dehydro-Lithocholate [extracellular] + 2 Sodium [extracellular] + 1.14157 prot_P70172 [cytoplasm] -> 3-dehydro-Lithocholate [cytoplasm] + 2 Sodium [cytoplasm]. 3-dehydro-lithocholic acid transport via sodium cotransport, encoded by Slc10a2.
- 3-dehydro-Lithocholate [cytoplasm] + Adenosine Triphosphate [cytoplasm] + Water [cytoplasm] + 0.313668 prot_Q9JL42 [cytoplasm] -> 3-dehydro-Lithocholate [extracellular] + Adenosine Diphosphate [cytoplasm] + Proton [cytoplasm] + Orthophosphate [cytoplasm]. 3-dehydro-lithocholic acid ABC bile acid transporter, encoded by Abcc2.
- 3-dehydro-Lithocholate [extracellular] + Bicarbonate [cytoplasm] + 0.0292857 prot_Q8BZU3 [cytoplasm] -> 3-dehydro-Lithocholate [cytoplasm] + Bicarbonate [extracellular]. 3-dehydro-lithocholic acid transport via bicarbonate countertransport, encoded by Slco2b1.
- 3-dehydro-Lithocholate [cytoplasm] + Bicarbonate [extracellular] + 3.6889 prot_A0A0N4SUN2 [cytoplasm] -> 3-dehydro-Lithocholate [extracellular] + Bicarbonate [cytoplasm]. 3-dehydro-lithocholic acid transport via bicarbonate countertransport (reversible), encoded by Slco1b2.
- 3-dehydro-Lithocholate [extracellular] + Bicarbonate [cytoplasm] + 30.4622 prot_Q80WK2 [cytoplasm] -> 3-dehydro-Lithocholate [cytoplasm] + Bicarbonate [extracellular]. 3-dehydro-lithocholic acid transport via bicarbonate countertransport, encoded by Slc51b.
- 3-dehydro-Lithocholate [cytoplasm] + Bicarbonate [extracellular] + 0.0292857 prot_Q8BZU3 [cytoplasm] -> 3-dehydro-Lithocholate [extracellular] + Bicarbonate [cytoplasm]. 3-dehydro-lithocholic acid transport via bicarbonate countertransport (reversible), encoded by Slco2b1.
- 3-dehydro-Lithocholate [extracellular] + Bicarbonate [cytoplasm] + 25.3042 prot_Q8R000 [cytoplasm] -> 3-dehydro-Lithocholate [cytoplasm] + Bicarbonate [extracellular]. 3-dehydro-lithocholic acid transport via bicarbonate countertransport, encoded by Slc51a.
- 3-dehydro-Lithocholate [cytoplasm] + Bicarbonate [extracellular] + 30.4622 prot_Q80WK2 [cytoplasm] -> 3-dehydro-Lithocholate [extracellular] + Bicarbonate [cytoplasm]. 3-dehydro-lithocholic acid transport via bicarbonate countertransport (reversible), encoded by Slc51b.
- 3 Bicarbonate [cytoplasm] + Sodium [cytoplasm] + 3.60236 prot_D3YVG0 [cytoplasm] -> 3 Bicarbonate [extracellular] + Sodium [extracellular]. Bicarbonate transport (Na/HCO3 1:3 cotransport) (reversible), encoded by Slc4a5.
- 2 Bicarbonate [extracellular] + Sodium [extracellular] + 3.60236 prot_D3YVG0 [cytoplasm] -> 2 Bicarbonate [cytoplasm] + Sodium [cytoplasm]. Bicarbonate transport (Na/HCO3 1:2 cotransport), encoded by Slc4a5.
- 3 Bicarbonate [cytoplasm] + Sodium [cytoplasm] + 212.908 prot_A0A668KM61 [cytoplasm] -> 3 Bicarbonate [extracellular] + Sodium [extracellular]. Bicarbonate transport (Na/HCO3 1:3 cotransport) (reversible), encoded by Slc4a4.
- 2 Bicarbonate [extracellular] + Sodium [extracellular] + 212.908 prot_A0A668KM61 [cytoplasm] -> 2 Bicarbonate [cytoplasm] + Sodium [cytoplasm]. Bicarbonate transport (Na/HCO3 1:2 cotransport), encoded by Slc4a4.
- 7-Dehydrochenodeoxycholic acid; 7oxo-3alpha-hydroxy-5beta-cholan-24-oic acid [extracellular] + Bicarbonate [cytoplasm] + 3.6889 prot_A0A0N4SUN2 [cytoplasm] -> 7-Dehydrochenodeoxycholic acid; 7oxo-3alpha-hydroxy-5beta-cholan-24-oic acid [cytoplasm] + Bicarbonate [extracellular]. 7-Dehydrochenodeoxycholic acid transport via bicarbonate countertransport, encoded by Slco1b2.
- 7-Dehydrochenodeoxycholic acid; 7oxo-3alpha-hydroxy-5beta-cholan-24-oic acid [cytoplasm] + Adenosine Triphosphate [cytoplasm] + Water [cytoplasm] + 86.4976 prot_Q9CVX4 [cytoplasm] -> 7-Dehydrochenodeoxycholic acid; 7oxo-3alpha-hydroxy-5beta-cholan-24-oic acid [extracellular] + Adenosine Diphosphate [cytoplasm] + Proton [cytoplasm] + Orthophosphate [cytoplasm]. 7-Dehydrochenodeoxycholic acid ABC bile acid transporter, encoded by Abcc3.
- 7-Dehydrochenodeoxycholic acid; 7oxo-3alpha-hydroxy-5beta-cholan-24-oic acid [extracellular] + 2 Sodium [extracellular] + 1.04434 prot_A0A8V5KH54 [cytoplasm] -> 7-Dehydrochenodeoxycholic acid; 7oxo-3alpha-hydroxy-5beta-cholan-24-oic acid [cytoplasm] + 2 Sodium [cytoplasm]. 7-Dehydrochenodeoxycholic acid transport via sodium cotransport, encoded by Slc10a1.
- 7-Dehydrochenodeoxycholic acid; 7oxo-3alpha-hydroxy-5beta-cholan-24-oic acid [cytoplasm] + Adenosine Triphosphate [cytoplasm] + Water [cytoplasm] + 33.9895 prot_Q9JL39 [cytoplasm] -> 7-Dehydrochenodeoxycholic acid; 7oxo-3alpha-hydroxy-5beta-cholan-24-oic acid [extracellular] + Adenosine Diphosphate [cytoplasm] + Proton [cytoplasm] + Orthophosphate [cytoplasm]. 7-Dehydrochenodeoxycholic acid ABC bile acid transporter, encoded by Abcb11.
- 7-Dehydrochenodeoxycholic acid; 7oxo-3alpha-hydroxy-5beta-cholan-24-oic acid [extracellular] + 2 Sodium [extracellular] + 1.14157 prot_P70172 [cytoplasm] -> 7-Dehydrochenodeoxycholic acid; 7oxo-3alpha-hydroxy-5beta-cholan-24-oic acid [cytoplasm] + 2 Sodium [cytoplasm]. 7-Dehydrochenodeoxycholic acid transport via sodium cotransport, encoded by Slc10a2.
- 7-Dehydrochenodeoxycholic acid; 7oxo-3alpha-hydroxy-5beta-cholan-24-oic acid [cytoplasm] + Adenosine Triphosphate [cytoplasm] + Water [cytoplasm] + 42.182 prot_Q9JL42 [cytoplasm] -> 7-Dehydrochenodeoxycholic acid; 7oxo-3alpha-hydroxy-5beta-cholan-24-oic acid [extracellular] + Adenosine Diphosphate [cytoplasm] + Proton [cytoplasm] + Orthophosphate [cytoplasm]. 7-Dehydrochenodeoxycholic acid ABC bile acid transporter, encoded by Abcc2.
- 7-Dehydrochenodeoxycholic acid; 7oxo-3alpha-hydroxy-5beta-cholan-24-oic acid [extracellular] + Bicarbonate [cytoplasm] + 0.0292857 prot_Q8BZU3 [cytoplasm] -> 7-Dehydrochenodeoxycholic acid; 7oxo-3alpha-hydroxy-5beta-cholan-24-oic acid [cytoplasm] + Bicarbonate [extracellular]. 7-Dehydrochenodeoxycholic acid transport via bicarbonate countertransport, encoded by Slco2b1.
- 7-Dehydrochenodeoxycholic acid; 7oxo-3alpha-hydroxy-5beta-cholan-24-oic acid [cytoplasm] + Adenosine Triphosphate [cytoplasm] + Water [cytoplasm] + 599.388 prot_E9Q236 [cytoplasm] -> 7-Dehydrochenodeoxycholic acid; 7oxo-3alpha-hydroxy-5beta-cholan-24-oic acid [extracellular] + Adenosine Diphosphate [cytoplasm] + Proton [cytoplasm] + Orthophosphate [cytoplasm]. 7-Dehydrochenodeoxycholic acid ABC bile acid transporter, encoded by Abcc4.
- 7-Dehydrochenodeoxycholic acid; 7oxo-3alpha-hydroxy-5beta-cholan-24-oic acid [extracellular] + Bicarbonate [cytoplasm] + 30.4622 prot_Q80WK2 [cytoplasm] -> 7-Dehydrochenodeoxycholic acid; 7oxo-3alpha-hydroxy-5beta-cholan-24-oic acid [cytoplasm] + Bicarbonate [extracellular]. 7-Dehydrochenodeoxycholic acid transport via bicarbonate countertransport, encoded by Slc51b.
- 7-Dehydrochenodeoxycholic acid; 7oxo-3alpha-hydroxy-5beta-cholan-24-oic acid [cytoplasm] + Bicarbonate [extracellular] + 3.6889 prot_A0A0N4SUN2 [cytoplasm] -> 7-Dehydrochenodeoxycholic acid; 7oxo-3alpha-hydroxy-5beta-cholan-24-oic acid [extracellular] + Bicarbonate [cytoplasm]. 7-Dehydrochenodeoxycholic acid transport via bicarbonate countertransport (reversible), encoded by Slco1b2.
- 7-Dehydrochenodeoxycholic acid; 7oxo-3alpha-hydroxy-5beta-cholan-24-oic acid [extracellular] + Bicarbonate [cytoplasm] + 25.3042 prot_Q8R000 [cytoplasm] -> 7-Dehydrochenodeoxycholic acid; 7oxo-3alpha-hydroxy-5beta-cholan-24-oic acid [cytoplasm] + Bicarbonate [extracellular]. 7-Dehydrochenodeoxycholic acid transport via bicarbonate countertransport, encoded by Slc51a.
- 7-Dehydrochenodeoxycholic acid; 7oxo-3alpha-hydroxy-5beta-cholan-24-oic acid [cytoplasm] + Bicarbonate [extracellular] + 0.0292857 prot_Q8BZU3 [cytoplasm] -> 7-Dehydrochenodeoxycholic acid; 7oxo-3alpha-hydroxy-5beta-cholan-24-oic acid [extracellular] + Bicarbonate [cytoplasm]. 7-Dehydrochenodeoxycholic acid transport via bicarbonate countertransport (reversible), encoded by Slco2b1.
- 7-Dehydrocholic acid; 7-Oxodeoxycholic acid; 7oxo-3alpha,12alpha-Dihydroxy-5beta-cholan-24-oic acid [extracellular] + Bicarbonate [cytoplasm] + 3.6889 prot_A0A0N4SUN2 [cytoplasm] -> 7-Dehydrocholic acid; 7-Oxodeoxycholic acid; 7oxo-3alpha,12alpha-Dihydroxy-5beta-cholan-24-oic acid [cytoplasm] + Bicarbonate [extracellular]. 7-Dehydrocholic acid transport via bicarbonate countertransport, encoded by Slco1b2.
- 7-Dehydrocholic acid; 7-Oxodeoxycholic acid; 7oxo-3alpha,12alpha-Dihydroxy-5beta-cholan-24-oic acid [cytoplasm] + Adenosine Triphosphate [cytoplasm] + Water [cytoplasm] + 86.4976 prot_Q9CVX4 [cytoplasm] -> 7-Dehydrocholic acid; 7-Oxodeoxycholic acid; 7oxo-3alpha,12alpha-Dihydroxy-5beta-cholan-24-oic acid [extracellular] + Adenosine Diphosphate [cytoplasm] + Proton [cytoplasm] + Orthophosphate [cytoplasm]. 7-Dehydrocholic acid ABC bile acid transporter, encoded by Abcc3.
- 7-Dehydrocholic acid; 7-Oxodeoxycholic acid; 7oxo-3alpha,12alpha-Dihydroxy-5beta-cholan-24-oic acid [extracellular] + 2 Sodium [extracellular] + 1.04434 prot_A0A8V5KH54 [cytoplasm] -> 7-Dehydrocholic acid; 7-Oxodeoxycholic acid; 7oxo-3alpha,12alpha-Dihydroxy-5beta-cholan-24-oic acid [cytoplasm] + 2 Sodium [cytoplasm]. 7-Dehydrocholic acid transport via sodium cotransport, encoded by Slc10a1.
- 7-Dehydrocholic acid; 7-Oxodeoxycholic acid; 7oxo-3alpha,12alpha-Dihydroxy-5beta-cholan-24-oic acid [cytoplasm] + Adenosine Triphosphate [cytoplasm] + Water [cytoplasm] + 33.9895 prot_Q9JL39 [cytoplasm] -> 7-Dehydrocholic acid; 7-Oxodeoxycholic acid; 7oxo-3alpha,12alpha-Dihydroxy-5beta-cholan-24-oic acid [extracellular] + Adenosine Diphosphate [cytoplasm] + Proton [cytoplasm] + Orthophosphate [cytoplasm]. 7-Dehydrocholic acid ABC bile acid transporter, encoded by Abcb11.
- 7-Dehydrocholic acid; 7-Oxodeoxycholic acid; 7oxo-3alpha,12alpha-Dihydroxy-5beta-cholan-24-oic acid [extracellular] + 2 Sodium [extracellular] + 1.14157 prot_P70172 [cytoplasm] -> 7-Dehydrocholic acid; 7-Oxodeoxycholic acid; 7oxo-3alpha,12alpha-Dihydroxy-5beta-cholan-24-oic acid [cytoplasm] + 2 Sodium [cytoplasm]. 7-Dehydrocholic acid transport via sodium cotransport, encoded by Slc10a2.
- 7-Dehydrocholic acid; 7-Oxodeoxycholic acid; 7oxo-3alpha,12alpha-Dihydroxy-5beta-cholan-24-oic acid [cytoplasm] + Adenosine Triphosphate [cytoplasm] + Water [cytoplasm] + 42.182 prot_Q9JL42 [cytoplasm] -> 7-Dehydrocholic acid; 7-Oxodeoxycholic acid; 7oxo-3alpha,12alpha-Dihydroxy-5beta-cholan-24-oic acid [extracellular] + Adenosine Diphosphate [cytoplasm] + Proton [cytoplasm] + Orthophosphate [cytoplasm]. 7-Dehydrocholic acid ABC bile acid transporter, encoded by Abcc2.
- 7-Dehydrocholic acid; 7-Oxodeoxycholic acid; 7oxo-3alpha,12alpha-Dihydroxy-5beta-cholan-24-oic acid [extracellular] + Bicarbonate [cytoplasm] + 0.0292857 prot_Q8BZU3 [cytoplasm] -> 7-Dehydrocholic acid; 7-Oxodeoxycholic acid; 7oxo-3alpha,12alpha-Dihydroxy-5beta-cholan-24-oic acid [cytoplasm] + Bicarbonate [extracellular]. 7-Dehydrocholic acid transport via bicarbonate countertransport, encoded by Slco2b1.
- 7-Dehydrocholic acid; 7-Oxodeoxycholic acid; 7oxo-3alpha,12alpha-Dihydroxy-5beta-cholan-24-oic acid [cytoplasm] + Adenosine Triphosphate [cytoplasm] + Water [cytoplasm] + 599.388 prot_E9Q236 [cytoplasm] -> 7-Dehydrocholic acid; 7-Oxodeoxycholic acid; 7oxo-3alpha,12alpha-Dihydroxy-5beta-cholan-24-oic acid [extracellular] + Adenosine Diphosphate [cytoplasm] + Proton [cytoplasm] + Orthophosphate [cytoplasm]. 7-Dehydrocholic acid ABC bile acid transporter, encoded by Abcc4.
- 7-Dehydrocholic acid; 7-Oxodeoxycholic acid; 7oxo-3alpha,12alpha-Dihydroxy-5beta-cholan-24-oic acid [extracellular] + Bicarbonate [cytoplasm] + 30.4622 prot_Q80WK2 [cytoplasm] -> 7-Dehydrocholic acid; 7-Oxodeoxycholic acid; 7oxo-3alpha,12alpha-Dihydroxy-5beta-cholan-24-oic acid [cytoplasm] + Bicarbonate [extracellular]. 7-Dehydrocholic acid transport via bicarbonate countertransport, encoded by Slc51b.
- 7-Dehydrocholic acid; 7-Oxodeoxycholic acid; 7oxo-3alpha,12alpha-Dihydroxy-5beta-cholan-24-oic acid [cytoplasm] + Bicarbonate [extracellular] + 3.6889 prot_A0A0N4SUN2 [cytoplasm] -> 7-Dehydrocholic acid; 7-Oxodeoxycholic acid; 7oxo-3alpha,12alpha-Dihydroxy-5beta-cholan-24-oic acid [extracellular] + Bicarbonate [cytoplasm]. 7-Dehydrocholic acid transport via bicarbonate countertransport (reversible), encoded by Slco1b2.
- 7-Dehydrocholic acid; 7-Oxodeoxycholic acid; 7oxo-3alpha,12alpha-Dihydroxy-5beta-cholan-24-oic acid [extracellular] + Bicarbonate [cytoplasm] + 25.3042 prot_Q8R000 [cytoplasm] -> 7-Dehydrocholic acid; 7-Oxodeoxycholic acid; 7oxo-3alpha,12alpha-Dihydroxy-5beta-cholan-24-oic acid [cytoplasm] + Bicarbonate [extracellular]. 7-Dehydrocholic acid transport via bicarbonate countertransport, encoded by Slc51a.
- 7-Dehydrocholic acid; 7-Oxodeoxycholic acid; 7oxo-3alpha,12alpha-Dihydroxy-5beta-cholan-24-oic acid [cytoplasm] + Bicarbonate [extracellular] + 0.0292857 prot_Q8BZU3 [cytoplasm] -> 7-Dehydrocholic acid; 7-Oxodeoxycholic acid; 7oxo-3alpha,12alpha-Dihydroxy-5beta-cholan-24-oic acid [extracellular] + Bicarbonate [cytoplasm]. 7-Dehydrocholic acid transport via bicarbonate countertransport (reversible), encoded by Slco2b1.
- Bis(Beta-Glucosyluronate)Bilirubin [extracellular] + Bicarbonate [cytoplasm] + 0.0224124 prot_Q8BZU3 [cytoplasm] -> Bis(Beta-Glucosyluronate)Bilirubin [cytoplasm] + Bicarbonate [extracellular]. Bilirubin beta-diglucuronide transport via bicarbonate countertransport, encoded by Slco2b1.
- Bis(Beta-Glucosyluronate)Bilirubin [cytoplasm] + Bicarbonate [extracellular] + 0.0224124 prot_Q8BZU3 [cytoplasm] -> Bis(Beta-Glucosyluronate)Bilirubin [extracellular] + Bicarbonate [cytoplasm]. Bilirubin beta-diglucuronide transport via bicarbonate countertransport (reversible), encoded by Slco2b1.
- Bis(Beta-Glucosyluronate)Bilirubin [extracellular] + Reduced Glutathione [cytoplasm] + Bicarbonate [cytoplasm] + 0.0224124 prot_Q8BZU3 [cytoplasm] -> Bis(Beta-Glucosyluronate)Bilirubin [cytoplasm] + Reduced Glutathione [extracellular] + Bicarbonate [extracellular]. Resistance-Nodulation-Cell Division (RND) TCDB:2.A.60.1.5, encoded by Slco2b1.
- Adenosine Triphosphate [cytoplasm] + Bis(Beta-Glucosyluronate)Bilirubin [cytoplasm] + Water [cytoplasm] + 1.43492 prot_Q3UDM1 [cytoplasm] -> Adenosine Diphosphate [cytoplasm] + Bis(Beta-Glucosyluronate)Bilirubin [extracellular] + Proton [cytoplasm] + Orthophosphate [cytoplasm]. Bilirubin beta-diglucuronide transport MDR, encoded by Abcc1.
- Glutathionyl-Leuc4 [cytoplasm] + Bis(Beta-Glucosyluronate)Bilirubin [extracellular] + Bicarbonate [cytoplasm] + 0.0224124 prot_Q8BZU3 [cytoplasm] -> Glutathionyl-Leuc4 [extracellular] + Bis(Beta-Glucosyluronate)Bilirubin [cytoplasm] + Bicarbonate [extracellular]. Resistance-Nodulation-Cell Division (RND) TCDB:2.A.60.1.5, encoded by Slco2b1.
- Glutathionyl-Leuc4 [extracellular] + Bicarbonate [extracellular] + Histamine [cytoplasm] + 77.5835 prot_Q99K89 [cytoplasm] -> Glutathionyl-Leuc4 [cytoplasm] + Bicarbonate [cytoplasm] + Histamine [extracellular]. Resistance-Nodulation-Cell Division (RND) TCDB:2.A.60.1.14, encoded by Slco1a5.
- Glutathionyl-Leuc4 [cytoplasm] + Adenosine Triphosphate [cytoplasm] + Water [cytoplasm] + 0.375905 prot_Q9JL43 [cytoplasm] -> Glutathionyl-Leuc4 [extracellular] + Adenosine Diphosphate [cytoplasm] + Proton [cytoplasm] + Orthophosphate [cytoplasm]. ATP-Binding Cassette (ABC) Tcdb:3.A.1.208.15, encoded by Abcc5.
- Glutathionyl-Leuc4 [extracellular] + Bicarbonate [extracellular] + Norepinephrine [cytoplasm] + 1260.73 prot_Q99K89 [cytoplasm] -> Glutathionyl-Leuc4 [cytoplasm] + Bicarbonate [cytoplasm] + Norepinephrine [extracellular]. Resistance-Nodulation-Cell Division (RND) TCDB:2.A.60.1.14, encoded by Slco1a5.
- Glutathionyl-Leuc4 [cytoplasm] + Cholate [extracellular] + Bicarbonate [cytoplasm] + 390.649 prot_Q99K89 [cytoplasm] -> Glutathionyl-Leuc4 [extracellular] + Cholate [cytoplasm] + Bicarbonate [extracellular]. Resistance-Nodulation-Cell Division (RND) TCDB:2.A.60.1.14, encoded by Slco1a5.
- Glutathionyl-Leuc4 [extracellular] + Bicarbonate [extracellular] + 443.778 prot_Q99K89 [cytoplasm] + Serotonin [cytoplasm] -> Glutathionyl-Leuc4 [cytoplasm] + Bicarbonate [cytoplasm] + Serotonin [extracellular]. Resistance-Nodulation-Cell Division (RND) TCDB:2.A.60.1.14, encoded by Slco1a5.
- Glutathionyl-Leuc4 [cytoplasm] + Glycocholate [extracellular] + Bicarbonate [cytoplasm] + 214.178 prot_Q99K89 [cytoplasm] -> Glutathionyl-Leuc4 [extracellular] + Glycocholate [cytoplasm] + Bicarbonate [extracellular]. Resistance-Nodulation-Cell Division (RND) TCDB:2.A.60.1.14, encoded by Slco1a5.
- Glutathionyl-Leuc4 [extracellular] + Acetylcholine [cytoplasm] + Bicarbonate [extracellular] + 9.57078 prot_Q99K89 [cytoplasm] -> Glutathionyl-Leuc4 [cytoplasm] + Acetylcholine [extracellular] + Bicarbonate [cytoplasm]. Resistance-Nodulation-Cell Division (RND) TCDB:2.A.60.1.14, encoded by Slco1a5.
- Chenodeoxycholate [extracellular] + Glutathionyl-Leuc4 [cytoplasm] + Bicarbonate [cytoplasm] + 924.537 prot_Q99K89 [cytoplasm] -> Chenodeoxycholate [cytoplasm] + Glutathionyl-Leuc4 [extracellular] + Bicarbonate [extracellular]. Resistance-Nodulation-Cell Division (RND) TCDB:2.A.60.1.14, encoded by Slco1a5.
- Chenodeoxycholate + 3'-Phosphoadenylyl Sulfate + 4.61292 prot_P52843 -> Sulfochenodeoxycholate + Proton + Adenosine 3,5-Bismonophosphate in the cytoplasm. Formation of Sulfochenodeoxycholate, encoded by Sult2a1.
- Sulfochenodeoxycholate [cytoplasm] + Bicarbonate [extracellular] + 3.6889 prot_A0A0N4SUN2 [cytoplasm] -> Sulfochenodeoxycholate [extracellular] + Bicarbonate [cytoplasm]. Chenodeoxycholic acid 3-sulfate transport via bicarbonate countertransport (reversible), encoded by Slco1b2.
- Sulfochenodeoxycholate [extracellular] + Bicarbonate [cytoplasm] + 3.6889 prot_A0A0N4SUN2 [cytoplasm] -> Sulfochenodeoxycholate [cytoplasm] + Bicarbonate [extracellular]. Chenodeoxycholic acid 3-sulfate transport via bicarbonate countertransport, encoded by Slco1b2.
- Sulfochenodeoxycholate [cytoplasm] + Bicarbonate [extracellular] + 0.0292857 prot_Q8BZU3 [cytoplasm] -> Sulfochenodeoxycholate [extracellular] + Bicarbonate [cytoplasm]. Chenodeoxycholic acid 3-sulfate transport via bicarbonate countertransport (reversible), encoded by Slco2b1.
- Sulfochenodeoxycholate [extracellular] + Bicarbonate [cytoplasm] + 0.0292857 prot_Q8BZU3 [cytoplasm] -> Sulfochenodeoxycholate [cytoplasm] + Bicarbonate [extracellular]. Chenodeoxycholic acid 3-sulfate transport via bicarbonate countertransport, encoded by Slco2b1.
- Sulfochenodeoxycholate [cytoplasm] + Adenosine Triphosphate [cytoplasm] + Water [cytoplasm] + 86.4976 prot_Q9CVX4 [cytoplasm] -> Sulfochenodeoxycholate [extracellular] + Adenosine Diphosphate [cytoplasm] + Proton [cytoplasm] + Orthophosphate [cytoplasm]. Transport of Bile Acid, Sulfochenodeoxycholate, Active Transport, encoded by Abcc3.
- Sulfochenodeoxycholate [extracellular] + 2 Sodium [extracellular] + 1.04434 prot_A0A8V5KH54 [cytoplasm] -> Sulfochenodeoxycholate [cytoplasm] + 2 Sodium [cytoplasm]. Glycoside-Pentoside-Hexuronide (GPH):Cation Symporter TCDB:2.A.28.1.1, encoded by Slc10a1.